A KEGG organism pathway
Organism: Corynebacterium pseudotuberculosis Cp162 (Prokaryotes > Bacteria > Actinomycetota > Corynebacterium)
Genes are placed on KEGG's reference pathway by orthology. The organism may not use every step.

Genes
- CP162_08095: Rne/Rng family ribonuclease [K08300; EC 3.1.26.12]
- CP162_03640: phosphopyruvate hydratase [K01689; EC 4.2.1.11]
- CP162_04725: polyribonucleotide nucleotidyltransferase [K00962; EC 2.7.7.8]
- CP162_07040: DEAD/DEAH box helicase [K05592; EC 5.6.2.7]
- CP162_06905: transcription termination factor Rho [K03628]
- CP162_04745: RNase J family beta-CASP ribonuclease [K12574; EC 3.1.-.-]
- dnaK (CP162_09805): molecular chaperone DnaK [K04043]
- groL (CP162_09355): chaperonin GroEL [K04077; EC 5.6.1.7]
- groL (CP162_02310): chaperonin GroEL [K04077; EC 5.6.1.7]
- ppk2 (CP162_03510): polyphosphate kinase 2 [K22468; EC 2.7.4.34]
- ppk2 (CP162_09340): polyphosphate kinase 2 [K22468; EC 2.7.4.34]
- CP162_10790: CCA tRNA nucleotidyltransferase [K00970; EC 2.7.7.19]

Name of this pathway: RNA degradation - Corynebacterium pseudotuberculosis Cp162
KEGG pathway cou03018
Class: Genetic Information Processing > Folding, sorting and degradation
